One subsystem of 1163743.3 (emmamglass/PATHGENN), a genome-scale metabolic model of Helicobacter pylori HUP-B14: 19 reactions and 12 genes.
The model file names no subsystems; reactions are grouped by the subsystem or pathway that their identifiers have in BiGG, VMH, KEGG or MetaCyc, so a group may be only a fragment of its pathway.
Gene identifiers with a prefix, such as ebh:BSEPE_1076, appear to be sequence matches in KEGG and can belong to other species.

reaction | equation | compartment | EC | gene rule | PMID
4-Hydroxybenzoyl-CoA hydrolase | H2O + 4-Hydroxybenzoyl-CoA -> CoA + H+ + 4-Hydroxybenzoate | cytosol | 3.1.2.23 | ebh:BSEPE_1076 | -
All-Trans-Octaprenyl-Diphosphate:4-Hydroxybenzoate 3-Octaprenyltransferase | Farnesylfarnesylgeraniol + 4-Hydroxybenzoate -> PPi + H+ + 3-Octaprenyl-4-hydroxybenzoate | cytosol | 2.5.1.-, 2.5.1.39 | hcn:HPB14_06510 | -
Polyisopentenylpyrolinate:4-hydroxybenzoate nonaprenyltransferase | Polyprenyl diphosphate + 4-Hydroxybenzoate <-> PPi + H+ + 4-Hydroxy-3-polyprenylbenzoate | cytosol | 2.5.1.-, 2.5.1.39 | hcn:HPB14_06510 | -
4-hydroxy-3-polyprenylbenzoate carboxy-lyase | 2-Polyprenylphenol + CO2 <-> 4-Hydroxy-3-polyprenylbenzoate + H+ | cytosol | 4.1.1.- | hpa:HPAG1_1437 or hcn:HPB14_04925 | -
R05614 | 2-Octaprenyl-3-methyl-5-hydroxy-6-methoxy-1,4-benzoquinone + S-Adenosyl-L-methionine <-> Ubiquinone-8 + S-Adenosyl-homocysteine + 3 H+ | cytosol | 2.1.1.64 | dey:HYN24_10325 | -
S-Adenosyl-L-Methionine:3-(All-Trans-Octaprenyl)Benzene-1,2-Diol 2-O-Methyltransferase | 2-Octaprenyl-6-hydroxyphenol + S-Adenosyl-L-methionine <-> 2-Octaprenyl-6-methoxyphenol + S-Adenosyl-homocysteine + H+ | cytosol | 2.1.1.222 | dey:HYN24_10325 | -
S-Adenosyl-L-Methionine:3-Polyprenylcatechol 1-O-Methyltransferase; | 3-Polyprenylcatechol + S-Adenosyl-L-methionine <-> 2-Polyprenyl-6-methoxyphenol + S-Adenosyl-homocysteine + H+ | cytosol | 2.1.1.-, 2.1.1.222 | dey:HYN24_10325 | -
R08781 | 2-Polyprenyl-3-methyl-5-hydroxy-6-methoxy-1,4-benzoquinone + S-Adenosyl-L-methionine <-> Q + S-Adenosyl-homocysteine | cytosol | 2.1.1.114, 2.1.1.64 | dey:HYN24_10325 | -
R08774 | 2-Polyprenyl-6-methoxy-1,4-benzoquinone + S-Adenosyl-L-methionine <-> 2-Polyprenyl-3-methyl-6-methoxy-1,4-benzoquinone + S-Adenosyl-homocysteine + H+ | cytosol | 2.1.1.201 | hcn:HPB14_07135 or ccha:ELD05_13145 | -
S-Adenosyl-L-Methione:Demethylmenaquinone Methyltransferase | 2dmmq7 + S-Adenosyl-L-methionine <-> S-Adenosyl-homocysteine + H+ + mql7 | cytosol | 2.1.1.163 | hcn:HPB14_07135 or ccha:ELD05_13145 | -
S-adenosyl-L-methione:demethylmenaquinol methyltransferase | Demethylmenaquinol + S-Adenosyl-L-methionine <-> S-Adenosyl-homocysteine + H+ + Menaquinol | cytosol | 2.1.1.163 | hcn:HPB14_07135 or ccha:ELD05_13145 | -
Nadh:Menaquinone Oxidoreductase | NADH + H+ + mql7 <-> NAD + Menaquinol | cytosol | 1.6.5.2 | nfl:COO91_09406 | -
R08588 | Dehypoxanthine futalosine -> Cyclic de-hypoxanthine futalosine + 2 H+ | cytosol | 1.21.-.- | saf:SULAZ_1656 or hcn:HPB14_03390 | -
rxn03397_c | 2-Octaprenyl-6-methoxy-1,4-benzoquinone + S-Adenosyl-L-methionine -> 2-Octaprenyl-3-methyl-6-methoxy-1,4-benzoquinone + S-Adenosyl-homocysteine + H+ | cytosol | 2.1.1.201 | hcn:HPB14_07135 or ccha:ELD05_13145 | -
rxn04674 | Demethylphylloquinone + S-Adenosyl-L-methionine -> Vitamin K1 + S-Adenosyl-homocysteine + H+ | cytosol | 2.1.1.163 | hcn:HPB14_07135 or ccha:ELD05_13145 | -
Nadh:Phylloquinone Oxidoreductase | Vitamin K1 + AH2 <-> Phytonadiol + A | cytosol | 1.6.5.2 | nfl:COO91_09406 | -
RXN-2562 | delta-Tocopherol + S-Adenosyl-L-methionine -> beta-Tocopherol + S-Adenosyl-homocysteine + H+ | cytosol | 2.1.1.95 | moc:BB934_00915 | -
S-adenosyl-L-methionine:gamma-tocopherol 5-O-methyltransferase | gamma-Tocopherol + S-Adenosyl-L-methionine -> Vitamin E + S-Adenosyl-homocysteine + H+ | cytosol | 2.1.1.95 | moc:BB934_00915 | -
Tyrosine Transaminase | 2-Oxoglutarate + L-Tyrosine <-> L-Glutamate + p-hydroxyphenylpyruvate | cytosol | 2.6.1.1, 2.6.1.5, 2.6.1.57 | hcn:HPB14_03325 | -

Genes: ebh:BSEPE_1076, hpa:HPAG1_1437, hcn:HPB14_04925, dey:HYN24_10325, saf:SULAZ_1656, hcn:HPB14_03390, hcn:HPB14_06510, hcn:HPB14_07135, ccha:ELD05_13145, nfl:COO91_09406, moc:BB934_00915, hcn:HPB14_03325

Subsystem: Ubiquinone and other terpenoid-quinone biosynthesis